blankName (saracardoso/Metabolic_Models): Arginine and proline metabolism
Organism: Homo sapiens
65 reactions and 53 genes.

reaction | equation | compartment | EC | gene rule | PMID
MAR03809 | citrulline + H+ + Pi -> carbamoyl-phosphate + ornithine | mitochondria | 2.1.3.3 | OTC | 12788037, 893420 Closed in the default model.
MAR03807 | AKG + ornithine <-> glutamate + L-glutamate 5-semialdehyde | mitochondria | 2.6.1.13 | OAT | 11465067, 3816496, 6819292
MAR03806 | glutamate + 2 H+ + NADH -> H2O + L-glutamate 5-semialdehyde + NAD+ | mitochondria | 1.5.1.12 | ALDH4A1 | 1286669, 2211729 Closed in the default model.
MAR03820 | 1-pyrroline-5-carboxylate + H+ + H2O <-> L-glutamate 5-semialdehyde | mitochondria | 1.5.1.12 | ALDH4A1 | 1286669, 2211729, 8621661
MAR03895 | ATP + glutamate -> ADP + glutamyl-5-phosphate | mitochondria | 2.7.2.11 | ALDH18A1 | 10736367, 8761662
MAR03897 | glutamyl-5-phosphate + H+ + NADPH -> L-glutamate 5-semialdehyde + NADP+ + Pi | mitochondria | 1.2.1.41 | ALDH18A1 | 10736367, 8761662
MAR08416 | acetyl-CoA + glutamate -> CoA + H+ + N-acetyl-L-glutamate | mitochondria | - | NAGS | - Closed in the default model.
MAR03816 | arginine + H2O -> ornithine + urea | cytosol | 3.5.3.1 | ARG2 or ARG1 | 12055339, 3583682, 743206, 9144563
MAR04212 | H+ + ornithine -> CO2 + putrescine | cytosol | 4.1.1.17 | ODC1 | 10623504, 15670771, 6853503, 8608396
MAR04075 | putrescine + S-adenosylmethioninamine -> 5-methylthioadenosine + H+ + spermidine | cytosol | 2.5.1.16 | SRM | 2730590, 3109311
MAR05384 | 5-methylthioadenosine + Pi -> adenine + methylthioribose-1p | cytosol | 2.4.2.28 | MTAP | 1903946, 415762, 5378381, 7732755
MAR04077 | S-adenosylmethioninamine + spermidine -> 5-methylthioadenosine + H+ + spermine | cytosol | 2.5.1.16, 2.5.1.22 | SMS or SRM | 2730590, 3109311
MAR06938 | CoA + H+ + N1-acetylspermidine <-> acetyl-CoA + spermidine | cytosol | 2.3.1.57 | SAT1 or SAT2 | 10978316
MAR06940 | CoA + H+ + N8-acetylspermidine <-> acetyl-CoA + spermidine | cytosol | - | - | -
MAR08603 | acetyl-CoA + putrescine -> CoA + H+ + N-acetylputrescine | cytosol | 2.3.1.57 | SAT1 or SAT2 | -
MAR08604 | H2O + N-acetylputrescine + O2 -> H+ + H2O2 + N4-acetylaminobutanal + NH3 | cytosol | 1.4.3.4 | AOC1 or MAOB or AOC3 or AOC2 or MAOA | -
MAR08605 | H2O + N4-acetylaminobutanal + NAD+ -> 4-acetamidobutanoate + 2 H+ + NADH | cytosol | 1.2.1.3 | ALDH3A2 or ALDH2 or ALDH1B1 or ALDH9A1 or ALDH7A1 | -
MAR06965 | dehydrospermidine + H+ + NADH <-> NAD+ + spermidine | cytosol | 2.5.1.46 | DHPS | 9188485, 9188485, 9188485, 9188485
MAR08606 | H2O + O2 + putrescine -> 4-aminobutanal + H+ + H2O2 + NH3 | cytosol | 1.4.3.22 | AOC1 or AOC2 | - Closed in the default model.
MAR08425 | H2O + N-acetylornithine <-> acetate + ornithine | cytosol | 3.5.1.14 | ABHD14A-ACY1 or ACY1 | -
MAR03832 | arginine + H2O -> citrulline + H+ + NH3 | cytosol | 3.5.3.6 | - | - Closed in the default model.
MAR03956 | CO2 + H2O -> H+ + HCO3- | mitochondria | 4.2.1.1 | CA5B or CA5A | -
MAR04073 | H+ + SAM -> CO2 + S-adenosylmethioninamine | cytosol | 4.1.1.50 | AMD1 | 1764068
MAR04190 | arginine + H+ + NADPH + O2 -> H2O + N-(omega)-hydroxyarginine + NADP+ | cytosol | 1.14.13.39 | NOS2 or NOS1 or NOS3 | 11125020, 7515853 Closed in the default model.
MAR03993 | 2 N-(omega)-hydroxyarginine + NADPH + 2 O2 -> 2 citrulline + H+ + 2 H2O + NADP+ + 2 NO | cytosol | 1.14.13.39 | NOS2 or NOS1 or NOS3 | - Closed in the default model.
MAR04191 | arginine + H+ -> agmatine + CO2 | mitochondria | 4.1.1.19 | AZIN2 | 10800966, 14738999 Closed in the default model.
MAR04424 | agmatine + H2O -> putrescine + urea | mitochondria | 3.5.3.11 | AGMAT | 11804860, 14648699 Closed in the default model.
MAR04422 | H+ + ornithine -> CO2 + putrescine | extracellular | 4.1.1.17 | ODC1 | 10623504, 15670771, 6853503, 8608396
MAR04423 | H2O + O2 + putrescine -> 4-aminobutanal + H+ + H2O2 + NH3 | extracellular | 1.4.3.10, 1.4.3.6 | AOC1 or AOC3 or AOC2 | 12072962, 15795708, 17006978, 6403048 Closed in the default model.
MAR04583 | creatine + H+ + SAH <-> guanidinoacetate + SAM | cytosol | 2.1.1.2 | GAMT | 11165387, 12969151, 13192118, 15465786, 8547310
MAR06932 | H2O + O2 + spermine -> H+ + H2O2 + NH3 + spermine monoaldehyde | extracellular | 1.4.3.6, 1.4.3.21, 1.4.3.22 | AOC1 or AOC3 or AOC2 | 7040832, 10047787 Closed in the default model.
MAR06935 | H2O + O2 + spermine monoaldehyde -> H+ + H2O2 + NH3 + spermine dialdehyde | extracellular | 1.4.3.6, 1.4.3.21, 1.4.3.22 | AOC1 or AOC3 or AOC2 | 10047787, 7040832 Closed in the default model.
MAR06942 | H2O + O2 + spermidine -> H+ + H2O2 + NH3 + spermidine monoaldehyde 1 | extracellular | 1.4.3.6, 1.4.3.21, 1.4.3.22 | AOC1 or AOC3 or AOC2 | 10047787, 7040832 Closed in the default model.
MAR06948 | H2O + O2 + spermidine monoaldehyde 1 -> H+ + H2O2 + NH3 + spermidine dialdehyde | extracellular | 1.4.3.6, 1.4.3.21, 1.4.3.22 | AOC1 or AOC3 or AOC2 | 7040832, 10047787 Closed in the default model.
MAR06945 | H2O + O2 + spermidine -> H+ + H2O2 + NH3 + spermidine monoaldehyde 2 | extracellular | 1.4.3.6, 1.4.3.21, 1.4.3.22 | AOC1 or AOC3 or AOC2 | 7040832, 10047787 Closed in the default model.
MAR06951 | H2O + O2 + spermidine monoaldehyde 2 -> H+ + H2O2 + NH3 + spermidine dialdehyde | extracellular | 1.4.3.6, 1.4.3.21, 1.4.3.22 | AOC1 or AOC3 or AOC2 | 10047787, 7040832 Closed in the default model.
MAR06966 | 1,3-diaminopropane + 1-pyrroline <-> dehydrospermidine | cytosol | 2.5.1.46 | DHPS | 9188485, 9188485, 9188485, 9188485
MAR08426 | arginine + H2O -> ornithine + urea | mitochondria | 3.5.3.1 | ARG2 or ARG1 | -
MAR08427 | ADP + creatine-phosphate + H+ -> ATP + creatine | mitochondria | 2.7.3.2 | CKM or CKMT2 or CKB or CKMT1A or CKMT1B | - Closed in the default model.
MAR08431 | creatine-phosphate -> creatinine + Pi | cytosol | - | - | -
MAR08432 | FAD + sarcosine + THF -> 5,10-methylene-THF + FADH2 + glycine | mitochondria | 1.5.8.3 | SARDH | -
2, 3-Diketo-5-Methylthio-1-Phosphopentane Degradation Reaction | 2,3-diketo-5-methylthiopentyl-1-phosphate + H2O + O2 -> 4-methylthio-2-oxobutanoic acid + formate + 2 H+ + Pi | cytosol | - | - | 2543672 Closed in the default model.
MAR08607 | 4-methylthio-2-oxobutanoic acid + glutamine + 2 H+ -> glutamate + methionine | cytosol | - | - | - Closed in the default model.
L-Arginine, NADPH:Oxygen Oxidoreductase (Nitric-Oxide-Forming) | arginine + 2 NADPH + 2 O2 -> citrulline + 2 H2O + 2 NADP+ + NO | cytosol | 1.14.13.39 | NOS2 or NOS1 or NOS3 | 11125020, 7515853
MAR03819 | 1-pyrroline-5-carboxylate + H+ + H2O -> L-glutamate 5-semialdehyde | cytosol | 1.5.1.12 | ALDH4A1 | - Closed in the default model.
MAR03833 | 1-pyrroline-5-carboxylate + 2 H+ + NADPH -> NADP+ + proline | cytosol | 1.5.1.2 | PYCR3 or PYCR2 or PYCR1 or LEFTY1 | 12514185, 2722838, 3768405, 6250440 Closed in the default model.
MAR04776 | AKG + O2 + proline -> CO2 + succinate + trans-4-hydroxy-L-proline | cytosol | 1.14.11.2 | P4HA2 or P4HA1 or P4HA3 | - Closed in the default model.
MAR04778 | NAD+ + trans-4-hydroxy-L-proline -> 2 H+ + L-1-pyrroline-3-hydroxy-5-carboxylate + NADH | cytosol | 1.5.1.2 | PYCR3 or PYCR2 or PYCR1 or LEFTY1 | 12514185, 3768405, 6250440, 675382 Closed in the default model.
MAR04780 | NADP+ + trans-4-hydroxy-L-proline -> 2 H+ + L-1-pyrroline-3-hydroxy-5-carboxylate + NADPH | cytosol | 1.5.1.2 | PYCR3 or PYCR2 or PYCR1 or LEFTY1 | 12514185, 3768405, 6250440, 675382 Closed in the default model.
MAR08610 | FAD + proline -> 1-pyrroline-5-carboxylate + FADH2 + H+ | cytosol | 1.5.99.8 | PRODH2 | - Closed in the default model.
MAR03835 | 1-pyrroline-5-carboxylate + 2 H+ + NADH -> NAD+ + proline | cytosol | 1.5.1.2 | PYCR3 or PYCR2 or PYCR1 or LEFTY1 | 12376638, 12514185, 16730026, 3768405, 6250440, 9003320 Closed in the default model.
MAR03837 | 1-pyrroline-5-carboxylate + 2 H+ + NADH -> NAD+ + proline | mitochondria | 1.5.1.2 | PYCR3 or PYCR2 or PYCR1 or LEFTY1 | - Closed in the default model.
MAR03838 | 1-pyrroline-5-carboxylate + H+ + ubiquinol <-> proline + ubiquinone | mitochondria | 1.5.99.8 | PRODH or PRODH2 | 18506409
MAR04777 | AKG + O2 + proline -> CO2 + succinate + trans-4-hydroxy-L-proline | mitochondria | 1.14.11.2 | P4HA2 or P4HA1 or P4HA3 | - Closed in the default model.
MAR04779 | NAD+ + trans-4-hydroxy-L-proline -> 2 H+ + L-1-pyrroline-3-hydroxy-5-carboxylate + NADH | mitochondria | 1.5.1.2 | PYCR3 or PYCR2 or PYCR1 or LEFTY1 | 12514185, 3768405, 6250440, 675382 Closed in the default model.
MAR04784 | 2 H2O + L-1-pyrroline-3-hydroxy-5-carboxylate + NAD+ -> H+ + L-erythro-4-hydroxyglutamate + NADH | mitochondria | 1.5.1.12 | ALDH4A1 | 1286669, 15535970, 2211729 Closed in the default model.
MAR04786 | AKG + L-erythro-4-hydroxyglutamate -> 4-hydroxy-2-oxoglutarate + glutamate | mitochondria | 2.6.1.1, 2.6.1.23 | GOT1 or GOT2 | -
MAR04787 | 4-hydroxy-2-oxoglutarate -> glyoxalate + pyruvate | mitochondria | 4.1.3.16 | HOGA1 | -
MAR08097 | 2 H+ + L-erythro-4-hydroxyglutamate + NADH -> H2O + L-4-hydroxyglutamate semialdehyde + NAD+ | mitochondria | 1.5.1.12 | ALDH4A1 | - Closed in the default model.
MAR08098 | L-erythro-4-hydroxyglutamate + OAA -> 4-hydroxy-2-oxoglutarate + aspartate | mitochondria | 2.6.1.21 | GOT2 | -
MAR04785 | 2 H2O + L-1-pyrroline-3-hydroxy-5-carboxylate + NADP+ -> H+ + L-erythro-4-hydroxyglutamate + NADPH | mitochondria | 1.5.1.12 | ALDH4A1 | 1286669, 2211729
MAR08096 | H+ + H2O + L-1-pyrroline-3-hydroxy-5-carboxylate -> L-4-hydroxyglutamate semialdehyde | mitochondria | 1.5.1.12 | ALDH4A1 | - Closed in the default model.
MAR04781 | NADP+ + trans-4-hydroxy-L-proline -> 2 H+ + L-1-pyrroline-3-hydroxy-5-carboxylate + NADPH | mitochondria | 1.5.1.2 | PYCR3 or PYCR2 or PYCR1 or LEFTY1 | 12514185, 3768405, 6250440, 675382
MAR08611 | FAD + proline -> 1-pyrroline-5-carboxylate + FADH2 + H+ | mitochondria | 1.5.99.8 | PRODH or PRODH2 | - Closed in the default model.
MAR08609 | 1-pyrroline-5-carboxylate + 2 H+ + NADPH -> NADP+ + proline | mitochondria | 1.5.1.2 | PYCR3 or PYCR2 or PYCR1 or LEFTY1 | - Closed in the default model.